De Novo Triacylglycerol Biosynthesis TG(i-21:0/14:0/a-21:0) (SMP0040811, PW041715)

Organism: Homo sapiens
Category: Metabolic

Description:
A triglyceride (TG, triacylglycerol, TAG, or triacylglyceride) is an ester derived from glycerol and three fatty acids. Triglycerides are the main constituents of body fat in humans and other animals, as well as vegetable fat. They are also present in the blood to enable the bidirectional transference of adipose fat and blood glucose from the liver, and are a major component of human skin oils. (Wikipedia) De novo biosynthesis of triglycerides is also known as the phosphatidic acid pathway, and it is mainly associated with the liver and adipose tissue. All membrane-localized enzymes are coloured dark green in the image. First, dihydroxyacetone phosphate (or glycerone phosphate) from glycolysis is used by the cytosolic enzyme glycerol-3-phosphate dehydrogenase [NAD(+)] to synthesize sn-glycerol 3-phosphate. Second, the mitochondrial outer membrane enzyme glycerol-3-phosphate acyltransferase esterifies an acyl-group to the sn-1 position of sn-glycerol 3-phosphate to form 1-acyl-sn-glycerol 3-phosphate (lysophosphatidic acid or LPA). The next three steps are localized to the endoplasmic reticulum membrane. The enzyme 1-acyl-sn-glycerol-3-phosphate acyltransferase converts LPA into phosphatidic acid (1,2-diacyl-sn-glycerol 3-phosphate) by esterifying an acyl-group to the sn-2 position of the glycerol backbone. Next, magnesium-dependent phosphatidate phosphatase catalyzes the conversion of phosphatidic acid into diacylglycerol. Last, the enzyme diacylglycerol O-acyltransferase synthesizes triacylglycerol from diacylglycerol and a fatty acyl-CoA.

Steps:
1. NADH + Dihydroxyacetone phosphate + Hydrogen Ion => NAD + Glycerol 3-phosphate; catalysed by Glycerol-3-phosphate dehydrogenase [NAD(+)], cytoplasmic (GPD1)
2. Isoheneicosanoyl-CoA + Glycerol 3-phosphate => Coenzyme A + LPA(i-21:0/0:0); catalysed by Glycerol-3-phosphate acyltransferase 1, mitochondrial (GPAM)
3. LPA(i-21:0/0:0) + Tetradecanoyl-CoA => Coenzyme A + PA(i-21:0/14:0); catalysed by 1-acyl-sn-glycerol-3-phosphate acyltransferase alpha (AGPAT1)
4. Water + PA(i-21:0/14:0) => DG(i-21:0/14:0/0:0) + Phosphate; catalysed by Phosphatidate phosphatase LPIN1 (LPIN1)
5. DG(i-21:0/14:0/0:0) + Anteisoheneicosanoyl-CoA => Coenzyme A + TG(i-21:0/14:0/a-21:0); catalysed by Diacylglycerol O-acyltransferase 1 (DGAT1)

Linked pathways:
Glycolysis via Dihydroxyacetone phosphate

Proteins:
Glycerol-3-phosphate acyltransferase 1, mitochondrial (GPAM, Q9HCL2); Glycerol-3-phosphate dehydrogenase [NAD(+)], cytoplasmic (GPD1, P21695); 1-acyl-sn-glycerol-3-phosphate acyltransferase alpha (AGPAT1, Q99943); Diacylglycerol O-acyltransferase 1 (DGAT1, O75907); Phosphatidate phosphatase LPIN1 (LPIN1, Q14693)

Metabolites:
Anteisoheneicosanoyl-CoA; Coenzyme A; DG(i-21:0/14:0/0:0); Dihydroxyacetone phosphate; Glycerol 3-phosphate; Hydrogen Ion; Isoheneicosanoyl-CoA; LPA(i-21:0/0:0); NAD; NADH; PA(i-21:0/14:0); Phosphate; TG(i-21:0/14:0/a-21:0); Tetradecanoyl-CoA; Water

References:
PMID 18238778, PMID 21873652, PMID 16214399, PMID 8944226, PMID 24549054, PMID 7772607, PMID 14702039, PMID 17974005